Cardiolipin Biosynthesis CL(14:1(11Z)/14:1(11Z)/16:1(9Z)/22:1(11Z)) (PW009433)

Organism: Saccharomyces cerevisiae S288C
Source: YMDB

Proteins:
Probable 1-acyl-sn-glycerol-3-phosphate acyltransferase (SLC1, YDL052C, P33333); Glycerol-3-phosphate O-acyltransferase 1 (GPT1, YBL011W, P32784); Glycerol-3-phosphate O-acyltransferase 2 (GPT2, YKR067W, P36148); Lysophospholipid acyltransferase (ALE1, YOR175C, Q08548); CDP-diacylglycerol--glycerol-3-phosphate 3-phosphatidyltransferase (PGS1, YCL004W, P25578); Phosphatidate cytidylyltransferase (CDS1, YBR029C, P38221); Cardiolipin synthase (CRD1, YDL142C, Q07560); Lipase 5 (TGL5, YOR081C, Q12043); Lipase 4 (TGL4, YKR089C, P36165); Phosphatidylglycerophosphatase GEP4, mitochondrial (GEP4, YHR100C, P38812); Taz1p (N1NWI7); Cld1p (N1P9W4); Mitochondrial distribution and morphology protein 35 (MDM35, YKL053C-A, O60200); Mitochondrial distribution and morphology protein 10 (MDM10, YAL010C, P18409); Maintenance of mitochondrial morphology protein 1 (MMM1, YLL006W, P41800); Mitochondrial distribution and morphology protein 34 (MDM34, YGL219C, P53083); Phosphatidate cytidylyltransferase, mitochondrial (TAM41, YGR046W, P53230); Protein UPS1, mitochondrial (UPS1, YLR193C, Q05776); Lysophosphatidic acid:oleoyl-CoA acyltransferase 1 (LOA1, YPR139C, Q06508); Mitochondrial distribution and morphology protein 12 (MDM12, YOL009C, Q92328)

Metabolites:
Coenzyme A; Glycerol 3-phosphate; Pyrophosphate; LPA(16:0/0:0); Cytidine triphosphate; Palmityl-CoA; Dihydroxyacetone phosphate; Cytidine monophosphate; NADPH; NADP; hexadec-2-enoyl-CoA; palmitoyl-CoA; hydron; water; phosphate; PA(16:0/16:1(9Z)); CL(14:1(11Z)/14:1(11Z)/16:1(9Z)/22:1(11Z)); 1-MLCL(0:0/16:0/16:0/16:0); 2-MLCL(16:0/16:0/16:0/0:0); CDP-DG(14:1(11Z)/14:1(11Z)); CDP-DG(16:0/16:0); PA(14:1(11Z)/14:1(11Z)); PGP(16:0/16:0); PG(16:0/16:0); Glycerone phosphate

Reactions of these enzymes among the pathway's metabolites:
1. CDP-DG(16:0/16:0) + Glycerol 3-phosphate => PGP(16:0/16:0) + hydron + Cytidine monophosphate; enzyme: CDP-diacylglycerol--glycerol-3-phosphate 3-phosphatidyltransferase (PGS1)
2. PGP(16:0/16:0) + water => phosphate + PG(16:0/16:0); enzyme: Phosphatidylglycerophosphatase GEP4, mitochondrial (GEP4)
3. PG(16:0/16:0) + CDP-DG(16:0/16:0) => Cytidine monophosphate + Hydrogen Ion + CL(14:1(11Z)/14:1(11Z)/16:1(9Z)/22:1(11Z)); enzyme: Cardiolipin synthase (CRD1)
4. CL(14:1(11Z)/14:1(11Z)/16:1(9Z)/22:1(11Z)) => 1-MLCL(0:0/16:0/16:0/16:0); enzyme: Cld1p (N1P9W4)
5. PA(14:1(11Z)/14:1(11Z)) + Hydrogen Ion + Cytidine triphosphate => Pyrophosphate + CDP-DG(14:1(11Z)/14:1(11Z)); enzyme: Phosphatidate cytidylyltransferase (CDS1), Phosphatidate cytidylyltransferase, mitochondrial (TAM41)
6. CDP-DG(14:1(11Z)/14:1(11Z)) + Glycerol 3-phosphate => PGP(16:0/16:0) + Hydrogen Ion + Cytidine monophosphate; enzyme: CDP-diacylglycerol--glycerol-3-phosphate 3-phosphatidyltransferase (PGS1)
7. 2-MLCL(16:0/16:0/16:0/0:0) => CL(14:1(11Z)/14:1(11Z)/16:1(9Z)/22:1(11Z)); enzyme: Taz1p (N1NWI7)